Generated by homology with MetaCyc database (JunGeng/Microbiota-D3), a genome-scale metabolic model of an organism or community that the file does not name: subsystems with one or two reactions (part 3 of 3)

alpha-diglucosyldiacylglycerol biosynthesis
1. 1,2-diacylglycerol 3-alpha-glucosyltransferase;alpha-monoglucosyldiacylglycerol synthase, EC 2.4.1.337
   UDP-alpha-D-glucose + 1,2-Diacyl-sn-glycerol -> 1,2-Diacyl-3-O-(alpha-D-glucopyranosyl)-sn-glycerol + H+ + UDP  (system)
   Genes: WP_076631931.1
2. alpha-diglucosyldiacylglycerol synthase, EC 2.4.1.208
   1,2-Diacyl-3-O-(alpha-D-glucopyranosyl)-sn-glycerol + UDP-alpha-D-glucose -> 12-DIACYL-3-O-ALPHA-D-GLUCOPYRANOSYL1 + H+ + UDP  (system)
   Genes: WP_076632373.1

mucin core 1 and core 2 O-glycosylation
1. glycoprotein-N-acetylgalactosamine 3-beta-galactosyltransferase;[glycoprotein]-N-acetylgalactosamine beta-1,3-galactosyltransferase, EC 2.4.1.122
   UDP-alpha-D-galactose + D-Gal-NAc--Glycoproteins -> Core1 + H+ + UDP  (system)
   Genes: WP_076632289.1

trans-zeatin biosynthesis
1. trans-zeatin riboside monophosphate phosphoribohydrolase
   trans-zeatin riboside monophosphate + H2O -> ribose-5-phosphate + trans-zeatin  (system)
   Genes: WP_041820998.1
   Evidence: PMID 17287810
2. N6-(Delta2-isopentenyl)-adenosine 5'-monophosphate phosphoribohydrolase
   N6-(Delta2-isopentenyl)-adenosine 5'-monophosphate + H2O -> ribose-5-phosphate + N6-dimethylallyladenine  (system)
   Genes: WP_041820998.1
   Evidence: PMID 17287810

cis-zeatin biosynthesis
1. tRNA dimethylallyltransferase, EC 2.5.1.75
   dimethylallyl diphosphate + 16S -rRNA adenine -> 2-methylthio-N-dimethylallyladenosine37 in tRNA + diphosphate  (system)
   Genes: WP_076632079.1

L-valine degradation I
1. 3-methyl-2-oxobutanoate dehydrogenase;2-oxoisovalerate dehydrogenase, EC 1.2.1.25
   3-methyl-2-oxobutanoate + CoA + NAD+ -> CO2 + isobutanoyl-CoA + NADH  (system)
   Genes: WP_011374782.1

L-leucine degradation I
1. 4-methyl-2-oxopentanoate dehydrogenase, EC 1.2.1.25
   4-methyl-2-oxopentanoate + CoA + NAD+ -> CO2 + isovaleryl-CoA + NADH  (system)
   Genes: WP_011374782.1

peptidoglycan cross-bridge biosynthesis II (E. faecium)
1. undecaprenyl-pyrophosphoryl-MurNAc-(pentapeptide)-N-acetylglucosamine:D-aspartate ligase, EC 6.3.1.12
   ATP + ditrans,octacis-undecaprenyldiphospho-N-acetyl-(N-acetylglucosaminyl)muramoyl-L-alanyl-gamma-D-isoglutaminyl-L-lysyl-D-alanyl-D-alanine + D-aspartate -> ADP + ditrans,octacis-undecaprenyldiphospho-N-acetyl-(N-acetylglucosaminyl)muramoyl-L-alanyl-gamma-D-isoglutaminyl-N-(beta-D-asparatyl)-L-lysyl-D-alanyl-D-alanine + H+ + phosphate  (system)
   Genes: WP_056948568.1
2. asparagine synthase
   ammonium + ATP + ditrans,octacis-undecaprenyldiphospho-N-acetyl-(N-acetylglucosaminyl)muramoyl-L-alanyl-gamma-D-isoglutaminyl-N-(beta-D-asparatyl)-L-lysyl-D-alanyl-D-alanine -> AMP + ditrans,octacis-undecaprenyldiphospho-N-acetyl-(N-acetylglucosaminyl)muramoyl-L-alanyl-gamma-D-isoglutaminyl-N-(beta-D-asparaginyl)-L-lysyl-D-alanyl-D-alanine + diphosphate + H+  (system)
   Genes: WP_011374345.1

L-lysine biosynthesis IV
1. 2-aminoadipatee:2-oxoglutarate aminotransferase;2-aminoadipate-2-oxoglutarate aminotransferase;L-2-aminoadipate aminotransferase;alpha-aminoadipate aminotransferase, EC 2.6.1.39
   2-oxoglutarate + L-2-aminoadipate <-> 2-oxoadipate + L-glutamate  (system)
   Genes: WP_056947212.1

L-lysine biosynthesis V
1. 2-aminoadipatee:2-oxoglutarate aminotransferase;2-aminoadipate-2-oxoglutarate aminotransferase;L-2-aminoadipate aminotransferase;alpha-aminoadipate aminotransferase, EC 2.6.1.39
   2-oxoglutarate + L-2-aminoadipate <-> 2-oxoadipate + L-glutamate  (system)
   Genes: WP_056947212.1

L-lysine degradation II (L-pipecolate pathway)
1. 2-aminoadipatee:2-oxoglutarate aminotransferase;2-aminoadipate-2-oxoglutarate aminotransferase;L-2-aminoadipate aminotransferase;alpha-aminoadipate aminotransferase, EC 2.6.1.39
   2-oxoglutarate + L-2-aminoadipate <-> 2-oxoadipate + L-glutamate  (system)
   Genes: WP_056947212.1

L-lysine degradation V
1. 2-aminoadipatee:2-oxoglutarate aminotransferase;2-aminoadipate-2-oxoglutarate aminotransferase;L-2-aminoadipate aminotransferase;alpha-aminoadipate aminotransferase, EC 2.6.1.39
   2-oxoglutarate + L-2-aminoadipate <-> 2-oxoadipate + L-glutamate  (system)
   Genes: WP_056947212.1

L-lysine degradation XI (mammalian)
1. 2-aminoadipatee:2-oxoglutarate aminotransferase;2-aminoadipate-2-oxoglutarate aminotransferase;L-2-aminoadipate aminotransferase;alpha-aminoadipate aminotransferase, EC 2.6.1.39
   2-oxoglutarate + L-2-aminoadipate <-> 2-oxoadipate + L-glutamate  (system)
   Genes: WP_056947212.1

L-arginine biosynthesis I (via L-ornithine)
1. carbamoyl phosphate synthase;carbamoyl-phosphate synthetase;carbamoyl phosphate synthetase;glutamine-dependent carbamoyl-phosphate synthase;carbamoyl-phosphate synthase (glutamine-hydrolysing), EC 6.3.5.5
   2 ATP + L-glutamine + hydrogencarbonate + H2O -> 2 ADP + carbamoyl phosphate + L-glutamate + 2 H+ + phosphate  (system)
   Genes: WP_011374656.1 or WP_056947644.1
2. L-ornithine carbamoyltransferase;ornithine carbamoyltransferase, catabolic, EC 2.1.3.3
   carbamoyl phosphate + L-ornithine <-> L-citrulline + H+ + phosphate  (system)
   Genes: WP_011374080.1

L-arginine biosynthesis II (acetyl cycle)
1. carbamoyl phosphate synthase;carbamoyl-phosphate synthetase;carbamoyl phosphate synthetase;glutamine-dependent carbamoyl-phosphate synthase;carbamoyl-phosphate synthase (glutamine-hydrolysing), EC 6.3.5.5
   2 ATP + L-glutamine + hydrogencarbonate + H2O -> 2 ADP + carbamoyl phosphate + L-glutamate + 2 H+ + phosphate  (system)
   Genes: WP_011374656.1 or WP_056947644.1
2. L-ornithine carbamoyltransferase;ornithine carbamoyltransferase, catabolic, EC 2.1.3.3
   carbamoyl phosphate + L-ornithine <-> L-citrulline + H+ + phosphate  (system)
   Genes: WP_011374080.1

L-arginine biosynthesis III (via N-acetyl-L-citrulline)
1. carbamoyl phosphate synthase;carbamoyl-phosphate synthetase;carbamoyl phosphate synthetase;glutamine-dependent carbamoyl-phosphate synthase;carbamoyl-phosphate synthase (glutamine-hydrolysing), EC 6.3.5.5
   2 ATP + L-glutamine + hydrogencarbonate + H2O -> 2 ADP + carbamoyl phosphate + L-glutamate + 2 H+ + phosphate  (system)
   Genes: WP_011374656.1 or WP_056947644.1

L-arginine biosynthesis IV (archaebacteria)
1. carbamoyl phosphate synthase;carbamoyl-phosphate synthetase;carbamoyl phosphate synthetase;glutamine-dependent carbamoyl-phosphate synthase;carbamoyl-phosphate synthase (glutamine-hydrolysing), EC 6.3.5.5
   2 ATP + L-glutamine + hydrogencarbonate + H2O -> 2 ADP + carbamoyl phosphate + L-glutamate + 2 H+ + phosphate  (system)
   Genes: WP_011374656.1 or WP_056947644.1
2. L-ornithine carbamoyltransferase;ornithine carbamoyltransferase, catabolic, EC 2.1.3.3
   carbamoyl phosphate + L-ornithine <-> L-citrulline + H+ + phosphate  (system)
   Genes: WP_011374080.1

2,4,5-trichlorophenoxyacetate degradation
1. hydroxybenzoquinone reductase;2-hydroxy-1,4-benzoquinone reductase, EC 1.6.5.7
   2-hydroxy-1,4-benzoquinone + NADH + 2 H+ -> hydroxyquinol + NAD+  (system)
   Genes: WP_076632074.1

4-nitrophenol degradation II
1. hydroxybenzoquinone reductase;2-hydroxy-1,4-benzoquinone reductase, EC 1.6.5.7
   2-hydroxy-1,4-benzoquinone + NADH + 2 H+ -> hydroxyquinol + NAD+  (system)
   Genes: WP_076632074.1

anaerobic energy metabolism (invertebrates, mitochondrial)
1. pyruvate dehydrogenase
   CoA + NAD+ + pyruvate -> acetyl-CoA + CO2 + NADH  (system)
   Genes: WP_056946690.1

pyruvate fermentation to acetate V
1. pyruvate dehydrogenase
   CoA + NAD+ + pyruvate -> acetyl-CoA + CO2 + NADH  (system)
   Genes: WP_056946690.1

superpathway of glycolysis, pyruvate dehydrogenase, TCA, and glyoxylate bypass
1. pyruvate dehydrogenase
   CoA + NAD+ + pyruvate -> acetyl-CoA + CO2 + NADH  (system)
   Genes: WP_056946690.1

pyruvate to cytochrome bd oxidase electron transfer
1. pyruvate oxidase, EC 1.2.5.1
   pyruvate + UQ + H2O -> acetate + CO2 + UQH2  (system)
   Genes: WP_011375511.1 or WP_076632370.1

pyruvate to cytochrome bo oxidase electron transfer
1. pyruvate oxidase, EC 1.2.5.1
   pyruvate + UQ + H2O -> acetate + CO2 + UQH2  (system)
   Genes: WP_011375511.1 or WP_076632370.1

ATP biosynthesis
1. ATP synthase;H+-translocating V-ATPase;ATP hydrolase, EC 7.1.2.2
   ATP + H2O <-> ADP + H+ + phosphate  (system)
   Genes: WP_011374826.1 or WP_011374827.1 or WP_076632251.1

capsiconiate biosynthesis
1. feruloyl coenzyme A reductase;cinnamoyl-CoA reductase, EC 1.2.1.44
   trans-feruloyl-CoA + NADPH + H+ -> CoA + coniferaldehyde + NADP+  (system)
   Genes: WP_056946668.1

phenylpropanoid biosynthesis
1. feruloyl coenzyme A reductase;cinnamoyl-CoA reductase, EC 1.2.1.44
   trans-feruloyl-CoA + NADPH + H+ -> CoA + coniferaldehyde + NADP+  (system)
   Genes: WP_056946668.1
2. coumaroyl coenzyme A reductase, EC 1.2.1.44
   NADPH + (E)-4-coumaroyl-CoA + H+ -> CoA + 4-coumaraldehyde + NADP+  (system)
   Genes: WP_056946668.1

meso-butanediol biosynthesis I
1. (R,S)-butanediol dehydrogenase [(R)-acetoin-forming];[(R)-acetoin forming]-meso-2,3-butanediol dehydrogenase
   (R,S)-2,3-butanediol + NAD+ <-> (R)-acetoin + NADH + H+  (system)
   Genes: WP_076631978.1

methylglyoxal degradation IV
1. NADPH-dependent methylglyoxal reductase;methylglyoxal reductase (NADPH-dependent), EC 1.1.1.283
   methylglyoxal + NADPH + H+ -> (S)-lactaldehyde + NADP+  (system)
   Genes: WP_011373948.1 or WP_076632367.1 or WP_082267827.1

methylglyoxal degradation V
1. NADPH-dependent methylglyoxal reductase;methylglyoxal reductase (NADPH-dependent), EC 1.1.1.283
   methylglyoxal + NADPH + H+ -> (S)-lactaldehyde + NADP+  (system)
   Genes: WP_011373948.1 or WP_076632367.1 or WP_082267827.1

D-myo-inositol (1,4,5)-trisphosphate degradation
1. inositol-4-phosphate monophosphatase;myo-inositol-4-phosphate monophosphatase, EC 3.1.3.25
   1D-myo-inositol 4-monophosphate + H2O -> myo-inositol + phosphate  (system)
   Genes: WP_011374780.1

nickel cofactor biosynthesis
1. pyridinium-3,5-bisthiocarboxylic acid mononucleotide nickel chelatase, EC 4.99.1.12
   pyridin-1-ium-3,5-bisthiocarboxylate mononucleotide + Ni2+ -> pyridin-1-ium-3-thioamide-5-thiocarboxylate mononucleotide Ni pincer complex + 2 H+  (system)
   Genes: WP_061827297.1 or WP_076631890.1

glycerol-3-phosphate shuttle
1. glycerol-3-phosphate dehydrogenase, EC 1.1.5.3
   ETR-Quinones + sn-glycerol 3-phosphate -> glycerone phosphate + ETR-Quinols  (system)
   Genes: WP_056936390.1

glycerophosphodiester degradation
1. glycerol-3-phosphate dehydrogenase, EC 1.1.5.3
   ETR-Quinones + sn-glycerol 3-phosphate -> glycerone phosphate + ETR-Quinols  (system)
   Genes: WP_056936390.1

L-isoleucine degradation I
1. 2-keto-3-methyl-valerate dehydrogenase;3-methyl-2-oxopentanoate dehydrogenase, EC 1.2.1.25
   (S)-3-methyl-2-oxopentanoate + CoA + NAD+ <-> 2-methylbutanoyl-CoA + CO2 + NADH  (system)
   Genes: WP_011374782.1

L-ascorbate degradation I (bacterial, anaerobic)
1. L-ribulose-5-phosphate 4-epimerase, EC 5.1.3.4
   L-ribulose 5-phosphate <-> D-xylulose 5-phosphate  (system)
   Genes: WP_076631923.1

L-ascorbate degradation II (bacterial, aerobic)
1. L-ribulose-5-phosphate 4-epimerase, EC 5.1.3.4
   L-ribulose 5-phosphate <-> D-xylulose 5-phosphate  (system)
   Genes: WP_076631923.1

L-lyxose degradation
1. L-ribulose-5-phosphate 4-epimerase, EC 5.1.3.4
   L-ribulose 5-phosphate <-> D-xylulose 5-phosphate  (system)
   Genes: WP_076631923.1

pentose phosphate pathway (non-oxidative branch)
1. ribose-5-phosphate isomerase;ribose-5-phosphate isomerase A;ribose 5-phosphate isomerase, EC 5.3.1.6
   ribose-5-phosphate <-> D-ribulose 5-phosphate  (system)
   Genes: WP_011375375.1
2. ribulose-phosphate 3-epimerase;ribulose phosphate 3-epimerase;pentose-5-phosphate 3-epimerase, EC 5.1.3.1
   D-ribulose 5-phosphate <-> D-xylulose 5-phosphate  (system)
   Genes: WP_011374403.1

pentose phosphate pathway (partial)
1. ribulose-phosphate 3-epimerase;ribulose phosphate 3-epimerase;pentose-5-phosphate 3-epimerase, EC 5.1.3.1
   D-ribulose 5-phosphate <-> D-xylulose 5-phosphate  (system)
   Genes: WP_011374403.1

toxoflavin biosynthesis
1. 5-amino-6-(5-phospho-D-ribitylamino)uracil phosphatase, EC 3.1.3.104
   5-amino-6-(5-phospho-D-ribitylamino)uracil + H2O -> 5-amino-6-(D-ribitylamino)uracil + phosphate  (system)
   Genes: WP_011375040.1

5,6-dimethylbenzimidazole biosynthesis I (aerobic)
1. riboflavin kinase, EC 2.7.1.26
   ATP + riboflavin -> ADP + FMN + H+  (system)
   Genes: WP_056947984.1

roseoflavin biosynthesis
1. riboflavin kinase, EC 2.7.1.26
   ATP + riboflavin -> ADP + FMN + H+  (system)
   Genes: WP_056947984.1

oleandomycin activation/inactivation
1. glucosyl-oleandomycin-exporting ATPase, EC 7.6.2.2
   ATP + H2O -> ADP + H+ + phosphate  (system)
   Genes: WP_011374015.1 or WP_056947594.1 or WP_076631951.1

D-arabitol degradation
1. D-xylulokinase;xylulose kinase;D-xyulokinase;D-xylulose kinase, EC 2.7.1.17
   ATP + D-xylulose -> ADP + H+ + D-xylulose 5-phosphate  (system)
   Genes: WP_025016194.1

D-xylose degradation I
1. D-xylulokinase;xylulose kinase;D-xyulokinase;D-xylulose kinase, EC 2.7.1.17
   ATP + D-xylulose -> ADP + H+ + D-xylulose 5-phosphate  (system)
   Genes: WP_025016194.1

xylitol degradation
1. D-xylulokinase;xylulose kinase;D-xyulokinase;D-xylulose kinase, EC 2.7.1.17
   ATP + D-xylulose -> ADP + H+ + D-xylulose 5-phosphate  (system)
   Genes: WP_025016194.1

pyrimidine ribonucleosides degradation
1. uridine phosphorylase, EC 2.4.2.2, 2.4.2.3
   phosphate + uridine <-> alpha-D-ribose-1-phosphate + uracil  (system)
   Genes: WP_056948397.1

pyrimidine ribonucleosides salvage II
1. uridine nucleosidase;uridine ribohydrolase, EC 3.2.2.3
   uridine + H2O -> D-Ribose + uracil  (system)
   Genes: WP_011374536.1 or WP_076632187.1 or WP_076632354.1

pyrimidine nucleobases salvage I
1. uracil phosphoribosyltransferase, EC 2.4.2.9
   5-phospho-alpha-D-ribose 1-diphosphate + uracil -> diphosphate + UMP  (system)
   Genes: WP_011374832.1

pyrimidine deoxyribonucleosides degradation
1. uracil phosphorylase;2'-deoxyuridine phosphorylase, EC 2.4.2.3, 2.4.2.2
   2'-deoxyuridine + phosphate <-> 2-deoxy-alpha-D-ribose 1-phosphate + uracil  (system)
   Genes: WP_056948397.1
2. thymidine phosphorylase, EC 2.4.2.2, 2.4.2.4
   phosphate + thymidine <-> 2-deoxy-alpha-D-ribose 1-phosphate + thymine  (system)
   Genes: WP_056948397.1

di-trans,poly-cis-undecaprenyl phosphate biosynthesis
1. undecaprenyl pyrophosphate phosphatase, EC 3.6.1.27
   di-trans,octa-cis-undecaprenyl diphosphate + H2O -> di-trans,octa-cis-undecaprenyl phosphate + H+ + phosphate  (system)
   Genes: WP_011375133.1

UDP-alpha-D-galactose biosynthesis
1. UDP-glucose 4-epimerase;UDP-galactose 4-epimerase;UDP-D-glucose/UDP-D-galactose 4-epimerase;UDP-glucose-4-epimerase, EC 5.1.3.2
   UDP-alpha-D-glucose <-> UDP-alpha-D-galactose  (system)
   Genes: WP_011374975.1 or WP_056948368.1

colanic acid building blocks biosynthesis
1. UDP-glucose 4-epimerase;UDP-galactose 4-epimerase;UDP-D-glucose/UDP-D-galactose 4-epimerase;UDP-glucose-4-epimerase, EC 5.1.3.2
   UDP-alpha-D-glucose <-> UDP-alpha-D-galactose  (system)
   Genes: WP_011374975.1 or WP_056948368.1

mycolyl-arabinogalactan-peptidoglycan complex biosynthesis
1. UDP-glucose 4-epimerase;UDP-galactose 4-epimerase;UDP-D-glucose/UDP-D-galactose 4-epimerase;UDP-glucose-4-epimerase, EC 5.1.3.2
   UDP-alpha-D-glucose <-> UDP-alpha-D-galactose  (system)
   Genes: WP_011374975.1 or WP_056948368.1

superpathway of UDP-glucose-derived O-antigen building blocks biosynthesis
1. UDP-glucose 4-epimerase;UDP-galactose 4-epimerase;UDP-D-glucose/UDP-D-galactose 4-epimerase;UDP-glucose-4-epimerase, EC 5.1.3.2
   UDP-alpha-D-glucose <-> UDP-alpha-D-galactose  (system)
   Genes: WP_011374975.1 or WP_056948368.1

UDP-N-acetyl-alpha-D-mannosaminouronate biosynthesis
1. UDP-N-acetylglucosamine 2-epimerase;UDP-N-acetyl glucosamine 2-epimerase, EC 5.1.3.14
   UDP-N-acetyl-alpha-D-glucosamine <-> UDP-N-acetyl-alpha-D-mannosamine  (system)
   Genes: WP_089535181.1

propane degradation I
1. isopropanol dehydrogenase;propan-2-ol dehydrogenase
   propan-2-ol + NAD+ <-> acetone + NADH + H+  (system)
   Genes: WP_076631858.1

propane degradation II
1. isopropanol dehydrogenase;propan-2-ol dehydrogenase
   propan-2-ol + NAD+ <-> acetone + NADH + H+  (system)
   Genes: WP_076631858.1

pentose phosphate pathway (oxidative branch) II
1. 6-phospho-3-hexuloisomerase, EC 5.3.1.27
   hexulose 6-phosphate <-> beta-D-fructofuranose 6-phosphate  (system)
   Genes: WP_056947899.1
2. hexulose-6-phosphate synthase;3-hexulose-6-phosphate formaldehyde lyase, EC 4.1.2.43
   hexulose 6-phosphate <-> formaldehyde + D-ribulose 5-phosphate  (system)
   Genes: WP_056947899.1

sucrose degradation V (sucrose alpha-glucosidase)
1. triose phosphate isomerase;D-glyceraldehyde-3-phosphate aldose-ketose-isomerase;triosephosphate isomerase;triose-phosphate isomerase, EC 5.3.1.1
   D-glyceraldehyde 3-phosphate <-> glycerone phosphate  (system)
   Genes: WP_011374315.1

L-arginine degradation VI (arginase 2 pathway)
1. pyrroline-5-carboxylate reductase;PCA reductase, EC 1.5.1.2
   (S)-1-pyrroline-5-carboxylate + NADH-P-OR-NOP + 2 H+ -> NAD(P)+ + L-proline  (system)
   Genes: WP_076645825.1

L-ornithine degradation II (Stickland reaction)
1. pyrroline-5-carboxylate reductase;PCA reductase, EC 1.5.1.2
   (S)-1-pyrroline-5-carboxylate + NADH-P-OR-NOP + 2 H+ -> NAD(P)+ + L-proline  (system)
   Genes: WP_076645825.1

L-proline biosynthesis I
1. pyrroline-5-carboxylate reductase;PCA reductase, EC 1.5.1.2
   (S)-1-pyrroline-5-carboxylate + NADH-P-OR-NOP + 2 H+ -> NAD(P)+ + L-proline  (system)
   Genes: WP_076645825.1

L-proline biosynthesis III
1. pyrroline-5-carboxylate reductase;PCA reductase, EC 1.5.1.2
   (S)-1-pyrroline-5-carboxylate + NADH-P-OR-NOP + 2 H+ -> NAD(P)+ + L-proline  (system)
   Genes: WP_076645825.1

4-amino-2-methyl-5-diphosphomethylpyrimidine biosynthesis
1. 4-amino-2-methyl-5-phosphomethylpyrimidine kinase;HMP-P kinase;4-amino-2-methyl-5-hydroxymethylpyrimidine phosphate kinase;hydroxymethylpyrimidine phosphate (HMP-P) kinase, EC 2.7.4.7
   4-amino-2-methyl-5-(phosphooxymethyl)pyrimidine + ATP -> ADP + 4-amino-2-methyl-5-(diphosphooxymethyl)pyrimidine  (system)
   Genes: WP_076632000.1

4-amino-2-methyl-5-diphosphomethylpyrimidine biosynthesis (yeast)
1. 4-amino-2-methyl-5-phosphomethylpyrimidine kinase;HMP-P kinase;4-amino-2-methyl-5-hydroxymethylpyrimidine phosphate kinase;hydroxymethylpyrimidine phosphate (HMP-P) kinase, EC 2.7.4.7
   4-amino-2-methyl-5-(phosphooxymethyl)pyrimidine + ATP -> ADP + 4-amino-2-methyl-5-(diphosphooxymethyl)pyrimidine  (system)
   Genes: WP_076632000.1
2. amidophosphoribosyltransferase;phosphoribosylpyrophosphate amidotransferase, EC 2.4.2.14
   5-phospho-beta-D-ribosylamine + L-glutamate + diphosphate <-> L-glutamine + 5-phospho-alpha-D-ribose 1-diphosphate + H2O  (system)
   Genes: WP_076632165.1

hydroxymethylpyrimidine salvage
1. HMP kinase;4-amino-2-methyl-5-hydroxymethylpyrimidine kinase;hydroxymethylpyrimidine (HMP) kinase, EC 2.7.1.49
   ATP + 4-amino-2-methyl-5-pyrimidinemethanol -> ADP + 4-amino-2-methyl-5-(phosphooxymethyl)pyrimidine + H+  (system)
   Genes: WP_076632000.1
2. 4-amino-2-methyl-5-phosphomethylpyrimidine kinase;HMP-P kinase;4-amino-2-methyl-5-hydroxymethylpyrimidine phosphate kinase;hydroxymethylpyrimidine phosphate (HMP-P) kinase, EC 2.7.4.7
   4-amino-2-methyl-5-(phosphooxymethyl)pyrimidine + ATP -> ADP + 4-amino-2-methyl-5-(diphosphooxymethyl)pyrimidine  (system)
   Genes: WP_076632000.1

pseudouridine degradation
1. pseudouridine kinase, EC 2.7.1.83
   ATP + pseudouridine -> ADP + H+ + pseudouridine 5'-phosphate  (system)
   Genes: WP_076632352.1 or WP_089535052.1

PRPP biosynthesis
1. ribose-phosphate pyrophosphokinase;ribose-phosphate diphosphokinase, EC 2.7.6.1
   ATP + ribose-5-phosphate <-> AMP + H+ + 5-phospho-alpha-D-ribose 1-diphosphate  (system)
   Genes: WP_011375338.1

heme b biosynthesis I (aerobic)
1. protoporphyrin ferrochelatase;deferrochelatase, EC 4.99.1.1
   ferroheme b + 2 H+ <-> Fe2+ + protoporphyrin IX  (system)
   Genes: WP_011375512.1

superpathway of heme b biosynthesis from uroporphyrinogen-III
1. protoporphyrin ferrochelatase;deferrochelatase, EC 4.99.1.1
   ferroheme b + 2 H+ <-> Fe2+ + protoporphyrin IX  (system)
   Genes: WP_011375512.1

L-threonine degradation II
1. threonine dehydrogenase;L-threonine dehydrogenase, EC 1.1.1.103
   NAD+ + L-threonine -> L-2-amino-3-oxobutanoate + NADH + H+  (system)
   Genes: WP_076632322.1

L-threonine degradation III (to methylglyoxal)
1. threonine dehydrogenase;L-threonine dehydrogenase, EC 1.1.1.103
   NAD+ + L-threonine -> L-2-amino-3-oxobutanoate + NADH + H+  (system)
   Genes: WP_076632322.1

aminopropanol phosphate biosynthesis II
1. threonine dehydrogenase;L-threonine dehydrogenase, EC 1.1.1.103
   NAD+ + L-threonine -> L-2-amino-3-oxobutanoate + NADH + H+  (system)
   Genes: WP_076632322.1

L-threonine degradation V
1. L-threonine ammonia-lyase;threonine deaminase;threonine dehydratase;L-threonine deaminase, EC 4.3.1.19
   L-threonine -> 2-oxobutanoate + ammonium  (system)
   Genes: WP_011374281.1

thiamine salvage II
1. hydroxyethylthiazole kinase, EC 2.7.1.50
   ATP + 5-(2-hydroxyethyl)-4-methylthiazole -> ADP + H+ + 4-methyl-5-(2-phosphooxyethyl)thiazole  (system)
   Genes: WP_076631999.1
2. TMP diphosphorylase;thiamine-phosphate diphosphorylase;thiamine monophosphate pyrophosphorylase;thiamine phosphate synthase, EC 2.5.1.3
   4-amino-2-methyl-5-(diphosphooxymethyl)pyrimidine + H+ + 4-methyl-5-(2-phosphooxyethyl)thiazole -> diphosphate + thiamine phosphate  (system)
   Genes: WP_076632001.1

thiamine diphosphate biosynthesis IV (eukaryotes)
1. thiamine pyrophosphokinase, EC 2.7.6.2
   ATP + thiamine -> AMP + H+ + thiamine diphosphate  (system)
   Genes: WP_011374404.1
2. TMP diphosphorylase;thiamine-phosphate diphosphorylase;thiamine monophosphate pyrophosphorylase;thiamine phosphate synthase, EC 2.5.1.3
   4-amino-2-methyl-5-(diphosphooxymethyl)pyrimidine + H+ + 4-methyl-5-(2-phosphooxyethyl)thiazole -> diphosphate + thiamine phosphate  (system)
   Genes: WP_076632001.1

thiamine salvage III
1. thiamine pyrophosphokinase, EC 2.7.6.2
   ATP + thiamine -> AMP + H+ + thiamine diphosphate  (system)
   Genes: WP_011374404.1

procollagen hydroxylation and glycosylation
1. prolyl 3-hydroxylase, EC 1.14.11.7
   2-oxoglutarate + oxygen + Procollagen L-proline -> CO2 + Procollagen trans-3-hydroxy-L-proline + succinate  (system)
   Genes: WP_011374145.1

D-galactosamine and N-acetyl-D-galactosamine degradation
1. 6-phosphotagatose kinase;D-tagatose-6-phosphate kinase, EC 2.7.1.144
   ATP + D-tagatofuranose 6-phosphate -> ADP + H+ + D-tagatofuranose 1,6-bisphosphate  (system)
   Genes: WP_076632412.1

N-acetyl-D-galactosamine degradation
1. 6-phosphotagatose kinase;D-tagatose-6-phosphate kinase, EC 2.7.1.144
   ATP + D-tagatofuranose 6-phosphate -> ADP + H+ + D-tagatofuranose 1,6-bisphosphate  (system)
   Genes: WP_076632412.1

galactitol degradation
1. 6-phosphotagatose kinase;D-tagatose-6-phosphate kinase, EC 2.7.1.144
   ATP + D-tagatofuranose 6-phosphate -> ADP + H+ + D-tagatofuranose 1,6-bisphosphate  (system)
   Genes: WP_076632412.1

lactose and galactose degradation I
1. 6-phosphotagatose kinase;D-tagatose-6-phosphate kinase, EC 2.7.1.144
   ATP + D-tagatofuranose 6-phosphate -> ADP + H+ + D-tagatofuranose 1,6-bisphosphate  (system)
   Genes: WP_076632412.1

ethylene biosynthesis III (microbes)
1. superoxide dismutase, EC 1.15.1.1
   2 H+ + 2 superoxide -> hydrogen peroxide + oxygen  (system)
   Genes: WP_076632587.1

chitin biosynthesis
1. phosphoglucomutase;alpha-phosphoglucomutase, EC 5.4.2.2
   alpha-D-glucopyranose 1-phosphate <-> D-glucose-6-phosphate  (system)
   Genes: WP_076632192.1
2. phosphohexose isomerase;phosphoglucose isomerase;glucose-6-phosphate isomerase;Glucose-6-phosphate isomerase;glucose 6-phosphate isomerase, EC 5.3.1.9
   D-glucose-6-phosphate <-> beta-D-fructofuranose 6-phosphate  (system)
   Genes: WP_056948732.1

glycogen biosynthesis I (from ADP-D-Glucose)
1. phosphoglucomutase;alpha-phosphoglucomutase, EC 5.4.2.2
   alpha-D-glucopyranose 1-phosphate <-> D-glucose-6-phosphate  (system)
   Genes: WP_076632192.1

glycogen biosynthesis III (from alpha-maltose 1-phosphate)
1. phosphoglucomutase;alpha-phosphoglucomutase, EC 5.4.2.2
   alpha-D-glucopyranose 1-phosphate <-> D-glucose-6-phosphate  (system)
   Genes: WP_076632192.1

glycogen degradation II
1. phosphoglucomutase;alpha-phosphoglucomutase, EC 5.4.2.2
   alpha-D-glucopyranose 1-phosphate <-> D-glucose-6-phosphate  (system)
   Genes: WP_076632192.1

starch biosynthesis
1. phosphoglucomutase;alpha-phosphoglucomutase, EC 5.4.2.2
   alpha-D-glucopyranose 1-phosphate <-> D-glucose-6-phosphate  (system)
   Genes: WP_076632192.1
2. phosphohexose isomerase;phosphoglucose isomerase;glucose-6-phosphate isomerase;Glucose-6-phosphate isomerase;glucose 6-phosphate isomerase, EC 5.3.1.9
   D-glucose-6-phosphate <-> beta-D-fructofuranose 6-phosphate  (system)
   Genes: WP_056948732.1

starch degradation III
1. phosphoglucomutase;alpha-phosphoglucomutase, EC 5.4.2.2
   alpha-D-glucopyranose 1-phosphate <-> D-glucose-6-phosphate  (system)
   Genes: WP_076632192.1

starch degradation V
1. phosphoglucomutase;alpha-phosphoglucomutase, EC 5.4.2.2
   alpha-D-glucopyranose 1-phosphate <-> D-glucose-6-phosphate  (system)
   Genes: WP_076632192.1

streptomycin biosynthesis
1. phosphoglucomutase;alpha-phosphoglucomutase, EC 5.4.2.2
   alpha-D-glucopyranose 1-phosphate <-> D-glucose-6-phosphate  (system)
   Genes: WP_076632192.1

cardiolipin biosynthesis II
1. CDP-diacylglycerol glycerol-3-phosphate 3-phosphatidyltransferase;phosphatidylglycerophosphate synthase;CDP-diacylglycerol--glycerol-3-phosphate 3-phosphatidyltransferase;phosphatidylglycerolphosphate synthase, EC 2.7.8.5
   CDP-DAG + sn-glycerol 3-phosphate -> CMP + 1-(3-sn-phosphatidyl)-sn-glycerol 3-phosphate + H+  (system)
   Genes: WP_011374195.1

cardiolipin biosynthesis III
1. CDP-diacylglycerol glycerol-3-phosphate 3-phosphatidyltransferase;phosphatidylglycerophosphate synthase;CDP-diacylglycerol--glycerol-3-phosphate 3-phosphatidyltransferase;phosphatidylglycerolphosphate synthase, EC 2.7.8.5
   CDP-DAG + sn-glycerol 3-phosphate -> CMP + 1-(3-sn-phosphatidyl)-sn-glycerol 3-phosphate + H+  (system)
   Genes: WP_011374195.1

phosphatidylglycerol biosynthesis I (plastidic)
1. CDP-diacylglycerol glycerol-3-phosphate 3-phosphatidyltransferase;phosphatidylglycerophosphate synthase;CDP-diacylglycerol--glycerol-3-phosphate 3-phosphatidyltransferase;phosphatidylglycerolphosphate synthase, EC 2.7.8.5
   CDP-DAG + sn-glycerol 3-phosphate -> CMP + 1-(3-sn-phosphatidyl)-sn-glycerol 3-phosphate + H+  (system)
   Genes: WP_011374195.1

phosphatidylglycerol biosynthesis II (non-plastidic)
1. CDP-diacylglycerol glycerol-3-phosphate 3-phosphatidyltransferase;phosphatidylglycerophosphate synthase;CDP-diacylglycerol--glycerol-3-phosphate 3-phosphatidyltransferase;phosphatidylglycerolphosphate synthase, EC 2.7.8.5
   CDP-DAG + sn-glycerol 3-phosphate -> CMP + 1-(3-sn-phosphatidyl)-sn-glycerol 3-phosphate + H+  (system)
   Genes: WP_011374195.1

sulfoacetaldehyde degradation I
1. phosphate acetyltransferase;phosphotransacetylase, EC 2.3.1.8
   acetyl-CoA + phosphate <-> acetyl phosphate + CoA  (system)
   Genes: WP_056947193.1

sulfolactate degradation II
1. phosphate acetyltransferase;phosphotransacetylase, EC 2.3.1.8
   acetyl-CoA + phosphate <-> acetyl phosphate + CoA  (system)
   Genes: WP_056947193.1

1,5-anhydrofructose degradation
1. phosphohexose isomerase;phosphoglucose isomerase;glucose-6-phosphate isomerase;Glucose-6-phosphate isomerase;glucose 6-phosphate isomerase, EC 5.3.1.9
   D-glucose-6-phosphate <-> beta-D-fructofuranose 6-phosphate  (system)
   Genes: WP_056948732.1

D-sorbitol biosynthesis I
1. phosphohexose isomerase;phosphoglucose isomerase;glucose-6-phosphate isomerase;Glucose-6-phosphate isomerase;glucose 6-phosphate isomerase, EC 5.3.1.9
   D-glucose-6-phosphate <-> beta-D-fructofuranose 6-phosphate  (system)
   Genes: WP_056948732.1

GDP-mannose biosynthesis
1. phosphohexose isomerase;phosphoglucose isomerase;glucose-6-phosphate isomerase;Glucose-6-phosphate isomerase;glucose 6-phosphate isomerase, EC 5.3.1.9
   D-glucose-6-phosphate <-> beta-D-fructofuranose 6-phosphate  (system)
   Genes: WP_056948732.1

sucrose biosynthesis III
1. phosphohexose isomerase;phosphoglucose isomerase;glucose-6-phosphate isomerase;Glucose-6-phosphate isomerase;glucose 6-phosphate isomerase, EC 5.3.1.9
   D-glucose-6-phosphate <-> beta-D-fructofuranose 6-phosphate  (system)
   Genes: WP_056948732.1

phosphopantothenate biosynthesis I
1. pantothenate kinase, EC 2.7.1.33
   ATP + (R)-pantothenate -> (R)-4'-phosphopantothenate + ADP + H+  (system)
   Genes: WP_016264412.1

phosphopantothenate biosynthesis II
1. pantothenate kinase, EC 2.7.1.33
   ATP + (R)-pantothenate -> (R)-4'-phosphopantothenate + ADP + H+  (system)
   Genes: WP_016264412.1

superpathway of coenzyme A biosynthesis III (mammals)
1. pantothenate kinase, EC 2.7.1.33
   ATP + (R)-pantothenate -> (R)-4'-phosphopantothenate + ADP + H+  (system)
   Genes: WP_016264412.1

L-citrulline biosynthesis
1. L-ornithine carbamoyltransferase;ornithine carbamoyltransferase, catabolic, EC 2.1.3.3
   carbamoyl phosphate + L-ornithine <-> L-citrulline + H+ + phosphate  (system)
   Genes: WP_011374080.1

urea cycle
1. L-ornithine carbamoyltransferase;ornithine carbamoyltransferase, catabolic, EC 2.1.3.3
   carbamoyl phosphate + L-ornithine <-> L-citrulline + H+ + phosphate  (system)
   Genes: WP_011374080.1

2'-deoxymugineic acid phytosiderophore biosynthesis
1. methionine adenosyltransferase;S-adenosylmethionine synthetase;S-adenosylmethionine synthase, EC 2.5.1.6
   ATP + L-methionine + H2O -> diphosphate + phosphate + S-Adenosyl-L-methionine  (system)
   Genes: WP_035146430.1

L-methionine degradation I (to L-homocysteine)
1. methionine adenosyltransferase;S-adenosylmethionine synthetase;S-adenosylmethionine synthase, EC 2.5.1.6
   ATP + L-methionine + H2O -> diphosphate + phosphate + S-Adenosyl-L-methionine  (system)
   Genes: WP_035146430.1

S-adenosyl-L-methionine biosynthesis
1. methionine adenosyltransferase;S-adenosylmethionine synthetase;S-adenosylmethionine synthase, EC 2.5.1.6
   ATP + L-methionine + H2O -> diphosphate + phosphate + S-Adenosyl-L-methionine  (system)
   Genes: WP_035146430.1

S-adenosyl-L-methionine cycle II
1. methionine adenosyltransferase;S-adenosylmethionine synthetase;S-adenosylmethionine synthase, EC 2.5.1.6
   ATP + L-methionine + H2O -> diphosphate + phosphate + S-Adenosyl-L-methionine  (system)
   Genes: WP_035146430.1

ethylene biosynthesis I (plants)
1. methionine adenosyltransferase;S-adenosylmethionine synthetase;S-adenosylmethionine synthase, EC 2.5.1.6
   ATP + L-methionine + H2O -> diphosphate + phosphate + S-Adenosyl-L-methionine  (system)
   Genes: WP_035146430.1

10,13-epoxy-11-methyl-octadecadienoate biosynthesis
1. cis-vaccenate 11-methyltransferase
   S-Adenosyl-L-methionine + Vaccenoyl-Lipid -> S-adenosyl-L-homocysteine + E-11-methyl-12-octadec-12-enoate-lipid + H+  (system)
   Genes: WP_011373760.1
   Evidence: PMID 25092314

L-malate degradation I
1. (S)-malate decarboxylase, EC 4.1.1.101
   (S)-malate + H+ -> CO2 + (S)-lactate  (system)
   Genes: WP_016264693.1

NAD biosynthesis from 2-amino-3-carboxymuconate semialdehyde
1. nicotinate mononucleotide adenylyltransferase;nicotinate-mononucleotide adenylyltransferase;nicotinamide mononucleotide adenylyltransferase;nicotinate nucleotide adenylyltransferase, EC 2.7.7.18
   ATP + beta-nicotinate D-ribonucleotide + H+ -> nicotinate adenine dinucleotide + diphosphate  (system)
   Genes: WP_011375085.1
2. glutamine-dependent NAD(+) synthetase;glutamine-dependent NAD synthase;NAD synthetase (glutamine dependent);NAD+ synthetase, glutamine dependent, EC 6.3.5.1
   ATP + nicotinate adenine dinucleotide + L-glutamine + H2O -> AMP + L-glutamate + NAD+ + diphosphate + H+  (system)
   Genes: WP_076631837.1

NAD salvage pathway I (PNC VI cycle)
1. nicotinate mononucleotide adenylyltransferase;nicotinate-mononucleotide adenylyltransferase;nicotinamide mononucleotide adenylyltransferase;nicotinate nucleotide adenylyltransferase, EC 2.7.7.18
   ATP + beta-nicotinate D-ribonucleotide + H+ -> nicotinate adenine dinucleotide + diphosphate  (system)
   Genes: WP_011375085.1
2. glutamine-dependent NAD(+) synthetase;glutamine-dependent NAD synthase;NAD synthetase (glutamine dependent);NAD+ synthetase, glutamine dependent, EC 6.3.5.1
   ATP + nicotinate adenine dinucleotide + L-glutamine + H2O -> AMP + L-glutamate + NAD+ + diphosphate + H+  (system)
   Genes: WP_076631837.1

NAD salvage pathway II (PNC IV cycle)
1. nicotinate mononucleotide adenylyltransferase;nicotinate-mononucleotide adenylyltransferase;nicotinamide mononucleotide adenylyltransferase;nicotinate nucleotide adenylyltransferase, EC 2.7.7.18
   ATP + beta-nicotinate D-ribonucleotide + H+ -> nicotinate adenine dinucleotide + diphosphate  (system)
   Genes: WP_011375085.1
2. glutamine-dependent NAD(+) synthetase;glutamine-dependent NAD synthase;NAD synthetase (glutamine dependent);NAD+ synthetase, glutamine dependent, EC 6.3.5.1
   ATP + nicotinate adenine dinucleotide + L-glutamine + H2O -> AMP + L-glutamate + NAD+ + diphosphate + H+  (system)
   Genes: WP_076631837.1

NAD salvage pathway V (PNC V cycle)
1. nicotinate mononucleotide adenylyltransferase;nicotinate-mononucleotide adenylyltransferase;nicotinamide mononucleotide adenylyltransferase;nicotinate nucleotide adenylyltransferase, EC 2.7.7.18
   ATP + beta-nicotinate D-ribonucleotide + H+ -> nicotinate adenine dinucleotide + diphosphate  (system)
   Genes: WP_011375085.1
2. glutamine-dependent NAD(+) synthetase;glutamine-dependent NAD synthase;NAD synthetase (glutamine dependent);NAD+ synthetase, glutamine dependent, EC 6.3.5.1
   ATP + nicotinate adenine dinucleotide + L-glutamine + H2O -> AMP + L-glutamate + NAD+ + diphosphate + H+  (system)
   Genes: WP_076631837.1

pyridine nucleotide cycling (plants)
1. nicotinate mononucleotide adenylyltransferase;nicotinate-mononucleotide adenylyltransferase;nicotinamide mononucleotide adenylyltransferase;nicotinate nucleotide adenylyltransferase, EC 2.7.7.18
   ATP + beta-nicotinate D-ribonucleotide + H+ -> nicotinate adenine dinucleotide + diphosphate  (system)
   Genes: WP_011375085.1
2. glutamine-dependent NAD(+) synthetase;glutamine-dependent NAD synthase;NAD synthetase (glutamine dependent);NAD+ synthetase, glutamine dependent, EC 6.3.5.1
   ATP + nicotinate adenine dinucleotide + L-glutamine + H2O -> AMP + L-glutamate + NAD+ + diphosphate + H+  (system)
   Genes: WP_076631837.1

peptidoglycan biosynthesis I (meso-diaminopimelate containing)
1. N-acetylglucosaminyl transferase, EC 2.4.1.227
   undecaprenyldiphospho-N-acetylmuramoyl-L-alanyl-gamma-D-glutamyl-meso-2,6-diaminopimeloyl-D-alanyl-D-alanine + UDP-N-acetyl-alpha-D-glucosamine <-> ditrans,octacis-undecaprenyldiphospho-[(N-acetyl-beta-D-glucosaminyl)-(1,4)-]-N-acetyl-alpha-D-muramoyl-L-alanyl-gamma-D-glutamyl-meso-2,6-diaminopimeloyl-D-alanyl-D-alanine + H+ + UDP  (system)
   Genes: WP_035146272.1

peptidoglycan maturation (meso-diaminopimelate containing)
1. D-alanyl-D-alanine carboxypeptidase;peptidoglycan DD-carboxypeptidase, EC 3.4.16.4
   CPD-17927 + H2O -> CPD-17926 + D-alanine  (system)
   Genes: WP_056947322.1

S-methyl-5'-thioadenosine degradation I
1. 5'-methylthioadenosine nucleosidase;MTA nucleosidase, EC 3.2.2.16
   S-methyl-5'-thioadenosine + H2O -> adenine + 5-(methylsulfanyl)-alpha-D-ribose  (system)
   Genes: WP_011374483.1

S-methyl-5'-thioadenosine degradation IV
1. 5'-methylthioadenosine nucleosidase;MTA nucleosidase, EC 3.2.2.16
   S-methyl-5'-thioadenosine + H2O -> adenine + 5-(methylsulfanyl)-alpha-D-ribose  (system)
   Genes: WP_011374483.1

formaldehyde oxidation VII (THF pathway)
1. NADP-dependent methylene tetrahydrofolate dehydrogenase;NADP+-dependent methylenetetrahydrofolate dehydrogenase;NADP-dependent methylenetetrahydrofolate dehydrogenase;5,10-methylenetetrahydrofolate:NADP+ oxidoreductase, EC 1.5.1.5
   (-)CH2H4folate + NADP+ <-> 5-10-METHENYL-THF-GLU-N + NADPH  (system)
   Genes: WP_056948321.1
2. methenyl tetrahydrofolate cyclohydrolase;methenyltetrahydrofolate cyclohydrolase;5,10-methenyltetrahydrofolate 5-hydrolase (decyclizing);5,10-methenyl-tetrahydropteroyl-[gamma-Glu] 5-hydrolase (decyclizing), EC 3.5.4.9
   5-10-METHENYL-THF-GLU-N + H2O <-> FORMYL-THF-GLU-N + H+  (system)
   Genes: WP_056948321.1

L-histidine degradation III
1. methenyl tetrahydrofolate cyclohydrolase;methenyltetrahydrofolate cyclohydrolase;5,10-methenyltetrahydrofolate 5-hydrolase (decyclizing);5,10-methenyl-tetrahydropteroyl-[gamma-Glu] 5-hydrolase (decyclizing), EC 3.5.4.9
   5-10-METHENYL-THF-GLU-N + H2O <-> FORMYL-THF-GLU-N + H+  (system)
   Genes: WP_056948321.1

methanol oxidation to carbon dioxide
1. methanol dehydrogenase;formaldehyde reductase, EC 1.1.1.244
   methanol + NAD+ <-> formaldehyde + NADH + H+  (system)
   Genes: WP_056947695.1

methanol oxidation to formaldehyde II
1. methanol dehydrogenase;formaldehyde reductase, EC 1.1.1.244
   methanol + NAD+ <-> formaldehyde + NADH + H+  (system)
   Genes: WP_056947695.1